Cardiolipin Biosynthesis CL(10:0/i-14:0/19:0/22:0) (SMP0181135, PW182827)

Organism: Homo sapiens
Category: Metabolic

Description
Cardiolipin (CL) is an important component of the inner mitochondrial membrane where it constitutes about 20% of the total lipid composition. It is essential for the optimal function of numerous enzymes that are involved in mitochondrial energy metabolism (Wikipedia). Cardiolipin biosynthesis occurs mainly in the mitochondria, but there also exists an alternative synthesis route for CDP-diacylglycerol that takes place in the endoplasmic reticulum. This second route may supplement this pathway. All membrane-localized enzymes are coloured dark green in the image. First, dihydroxyacetone phosphate (or glycerone phosphate) from glycolysis is used by the cytosolic enzyme glycerol-3-phosphate dehydrogenase [NAD(+)] to synthesize sn-glycerol 3-phosphate. Second, the mitochondrial outer membrane enzyme glycerol-3-phosphate acyltransferase esterifies an acyl-group to the sn-1 position of sn-glycerol 3-phosphate to form 1-acyl-sn-glycerol 3-phosphate (lysophosphatidic acid or LPA). Third, the enzyme 1-acyl-sn-glycerol-3-phosphate acyltransferase converts LPA into phosphatidic acid (PA or 1,2-diacyl-sn-glycerol 3-phosphate) by esterifying an acyl-group to the sn-2 position of the glycerol backbone. PA is then transferred to the inner mitochondrial membrane to continue cardiolipin synthesis. Fourth, magnesium-dependent phosphatidate cytidylyltransferase catalyzes the conversion of PA into CDP-diacylglycerol. Fifth, CDP-diacylglycerol--glycerol-3-phosphate 3-phosphatidyltransferase synthesizes phosphatidylglycerophosphate (PGP). Sixth, phosphatidylglycerophosphatase and protein-tyrosine phosphatase dephosphorylates PGP to form phosphatidylglycerol (PG). Last, cardiolipin synthase catalyzes the synthesis of cardiolipin by transferring a phosphatidyl group from a second CDP-diacylglycerol to PG. It requires a divalent metal cation cofactor.

References
PMID 16678169, PMID 21173190, PMID 22409430, PMID 16460752, PMID 24549054, PMID 7772607, PMID 14702039, PMID 17974005